Methylglyoxal Metabolism in Alistipes timonensis JC136 DSM 25383
Subsystem of EMBL GEMs Alistipes timonensis JC136 DSM 25383, a genome-scale metabolic model of Alistipes timonensis JC136 DSM 25383. It holds 4 reactions and 6 genes.
The model file names no subsystems; reactions are grouped by the subsystem or pathway that their identifiers have in BiGG, VMH, KEGG or MetaCyc, so a group may be only a fragment of its pathway.

reaction | equation | compartment | EC | gene rule | PMID
LCARR: Lacaldehyde reductase (R-propane-1,2-diol forming) | H+ + D-Lactaldehyde + Nicotinamide adenine dinucleotide - reduced <-> (R)-Propane-1,2-diol + Nicotinamide adenine dinucleotide | cytosol | 1.1.1.77 | fucO | -
MGSA: Methylglyoxal synthase | Dihydroxyacetone phosphate -> Methylglyoxal + Phosphate | cytosol | 4.2.3.3 | BLU78_RS04680 or BLU78_RS00685 (can also be spontaneous) | -
ALR2: Aldose reductase (methylglyoxal) | H+ + Methylglyoxal + Nicotinamide adenine dinucleotide phosphate - reduced -> Acetol + Nicotinamide adenine dinucleotide phosphate | cytosol | 1.1.1.- | BLU78_RS01225 or BLU78_RS06090 | -
LGTHL: Lactoylglutathione lyase | Reduced glutathione + Methylglyoxal -> (R)-S-Lactoylglutathione | cytosol | 4.4.1.5 | BLU78_RS09450 | -

Genes: BLU78_RS01225, BLU78_RS06090, fucO, BLU78_RS09450, BLU78_RS04680, BLU78_RS00685